One subsystem of filtered-Reactions.tbl (DriesClose/Validation-PaRMMoSaHN), a genome-scale metabolic model of an organism or community that the file does not name: 12 reactions and 6 genes.

reaction | equation | compartment | EC | gene rule | PMID
sucrose glucohydrolase | H2O + Sucrose → D-Glucose + D-Fructose | cytosol | 3.2.1.26, 3.2.1.48 | EABAIN_03515 or EABAIN_03845 | -
ATP:D-glucose 6-phosphotransferase | D-Glucose + ATP → H+ + ADP + D-glucose-6-phosphate | cytosol | 2.7.1.1, 2.7.1.2 | EABAIN_11245 | -
D-glucose-6-phosphate aldose-ketose-isomerase | D-glucose-6-phosphate ⇌ D-fructose-6-phosphate | cytosol | 5.3.1.9 | EABAIN_11900 | -
beta-D-Glucose 6-phosphate ketol-isomerase | beta-D-Glucose 6-phosphate ⇌ D-fructose-6-phosphate | cytosol | 5.3.1.9 | EABAIN_11900 | -
alpha-D-Glucose 6-phosphate ketol-isomerase | D-glucose-6-phosphate ⇌ beta-D-Glucose 6-phosphate | cytosol | 5.3.1.9 | EABAIN_11900 | -
ATP:D-fructose 6-phosphotransferase | ATP + D-Fructose → H+ + ADP + D-fructose-6-phosphate | cytosol | 2.7.1.4 | EABAIN_03525 or EABAIN_07665 | -
ATP:D-fructose 6-phosphotransferase | ATP + D-Fructose → H+ + ADP + 6-O-phosphonato-beta-D-fructofuranose | cytosol | 2.7.1.4 | EABAIN_03525 or EABAIN_07665 | -
alpha-D-Glucose 6-phosphate ketol-isomerase | 6-O-phosphonato-alpha-D-glucopyranose ⇌ 6-O-phosphonato-beta-D-fructofuranose | cytosol | 5.3.1.9 | EABAIN_11900 | -
ATP:beta-D-glucose 6-phosphotransferase | beta-D-Glucose + ATP → H+ + ADP + beta-D-Glucose 6-phosphate | cytosol | 2.7.1.1, 2.7.1.2 | EABAIN_11245 | -
sucrose alpha-glucohydrolase | H2O + Sucrose → ALPHA-D-GLUCOSE + FRUCTOSE | cytosol | 3.2.1.26, 3.2.1.48 | EABAIN_03515 | -
ATP:alpha-D-glucose 6-phosphotransferase | ATP + ALPHA-D-GLUCOSE → H+ + ADP + 6-O-phosphonato-alpha-D-glucopyranose | cytosol | 2.7.1.1, 2.7.1.2 | EABAIN_11245 | -
ATP:D-fructose 6-phosphotransferase | ATP + FRUCTOSE → H+ + ADP + 6-O-phosphonato-beta-D-fructofuranose | cytosol | 2.7.1.4 | EABAIN_03525 or EABAIN_07665 | -

Subsystem: sucrose degradation III (sucrose invertase)